NP_bin_54_pep (JianfengLiu1/Biohydrogen_GEMs_iMeta): PHAs Metabolism
Organism: an organism or community that the file does not name
4 reactions.
The model file names no subsystems; reactions are grouped by the subsystem or pathway that their identifiers have in BiGG, VMH, KEGG or MetaCyc, so a group may be only a fragment of its pathway.

1. 3 Hydroxyacyl ACPCoA Transacylase (3HAACOAT80)
   (R)-3-Hydroxyoctanoyl-[acyl-carrier protein] + CoA <-> Acyl carrier protein + (R)-Hydroxyoctanoyl-CoA  (cytosol)

2. 3 hydroxyacyl Coa dehydratase   3R  3 hydroxyoctanoyl CoA (RECOAH3)
   (R)-Hydroxyoctanoyl-CoA <-> H2O + Trans-Oct-2-enoyl-CoA  (cytosol)

3. 3 hydroxyacyl Coa dehydratase   3R  3 hydroxy  7Z  tetradecenyl CoA (RECOAH21)
   (R)-3-hydroxy-cis-myristol-7-eoyl-CoA <-> H2O + Trans cis tetradeca 2 7 dienoyl CoA  (cytosol)

4. R hydroxy acyl CoA thioesterase  C141 (RHACOAE141)
   (R)-3-hydroxy-cis-myristol-7-eoyl-CoA + H2O -> 3 hydroxy cis myristol 7 en + CoA + H+  (cytosol)